AGORA 1.03 Escherichia sp. 4_1_40B: Galactose metabolism
Organism: Escherichia sp. 4_1_40B
10 reactions and 15 genes.

1. galactonate dehydratase, EC 4.2.1.140, 4.2.1.6
   D-Galactonate -> 2-Dehydro-3-deoxy-D-galactonate + H2O  (cytosol)
   Genes: 457401.3.peg.3995

2. 2-dehydro-3-deoxygalactonokinase, EC 2.7.1.178, 2.7.1.58
   2-Dehydro-3-deoxy-D-galactonate + ATP -> 2-Dehydro-3-deoxy-D-galactonate 6-phosphate + ADP + H+  (cytosol)
   Genes: 457401.3.peg.3993

3. 2-dehydro-3-deoxy-6-phosphogalactonate aldolase, EC 4.1.2.21, 4.1.2.55
   2-Dehydro-3-deoxy-D-galactonate 6-phosphate <-> Glyceraldehyde 3-phosphate + pyruvate  (cytosol)
   Genes: 457401.3.peg.3994

4. Tagatose-bisphosphate aldolase, EC 4.1.2.40
   D-Tagatose 1,6-biphosphate <-> Dihydroxyacetone phosphate + Glyceraldehyde 3-phosphate  (cytosol)
   Genes: 457401.3.peg.2058 or 457401.3.peg.2554 or 457401.3.peg.3049

5. UTP-Glucose-1-Phosphate Uridylyltransferase
   D-Glucose 1-phosphate + H+ + UTP <-> Diphosphate + UDPglucose  (cytosol)
   Genes: 457401.3.peg.2442 or 457401.3.peg.813

6. UDPglucose 4-Epimerase, EC 5.1.3.2
   UDPglucose <-> UDP-D-galactose(2-)  (cytosol)
   Genes: 457401.3.peg.1762 or (457401.3.peg.2441 and 457401.3.peg.2443)

7. Galactose-1-Phosphate Uridylyltransferase, EC 2.7.7.10, 2.7.7.64
   (2R,3R,4S,5R,6R)-3,4,5-trihydroxy-6-(hydroxymethyl)oxan-2-yl phosphate + H+ + UTP <-> Diphosphate + UDP-D-galactose(2-)  (cytosol)
   Genes: 457401.3.peg.1763

8. Galactitol-1-phosphate dehydrogenase, EC 1.1.1.251, 1.1.1.
   Galactitol 1-phosphate + NAD+ <-> H+ + NADH + D-Tagatose 6-phosphate  (cytosol)
   Genes: 457401.3.peg.2063

9. b-galactosidase, EC 3.2.1.108, 3.2.1.23
   H2O + Lactose -> D-Galactose + D-glucose  (cytosol)
   Genes: 457401.3.peg.2322

10. Galactokinase
   ATP + D-Galactose -> ADP + (2R,3R,4S,5R,6R)-3,4,5-trihydroxy-6-(hydroxymethyl)oxan-2-yl phosphate + H+  (cytosol)
   Genes: 457401.3.peg.1764

Genes: 457401.3.peg.3993, 457401.3.peg.3994, 457401.3.peg.3995, 457401.3.peg.1764, 457401.3.peg.1763, 457401.3.peg.2442, 457401.3.peg.813, 457401.3.peg.2063, 457401.3.peg.2322, 457401.3.peg.2058, 457401.3.peg.2554, 457401.3.peg.3049, 457401.3.peg.1762, 457401.3.peg.2441, 457401.3.peg.2443